docosahexaenoate biosynthesis IV (4-desaturase, mammals) in Ectocarpus
Subsystem of phaeogem Ectocarpus sp6 SP, a genome-scale metabolic model of Ectocarpus. It holds 3 reactions and 7 genes.

1. RXN-13443
   NAD(P)H + H+ + (5Z,8Z,11Z,14Z,17Z)-3-oxodocosapentaenoyl-CoA → (3R,5Z,8Z,11Z,14Z,17Z)-3-hydroxydocosapentaenoyl-CoA + NAD(P)+  (cytosol)
   Genes: (Ecto_sp6_S_contig96_18668_1) or (Ecto_sp6_S_contig12_2148_1) or (Ecto_sp6_S_contig112_1558_1)

2. RXN-13444
   (3R,5Z,8Z,11Z,14Z,17Z)-3-hydroxydocosapentaenoyl-CoA → (2E,7Z,10Z,13Z,16Z,19Z)-docosahexaenoyl-CoA + H2O  (cytosol)
   Genes: (Ecto_sp6_S_contig74_16507_1) or (Ecto_sp6_S_contig59_14518_1)

3. RXN-13445
   (2E,7Z,10Z,13Z,16Z,19Z)-docosahexaenoyl-CoA + a reduced two electron carrier → (7Z,10Z,13Z,16Z,19Z)-docosapentaenoyl-CoA + an oxidized electron carrier  (cytosol)
   Genes: (Ecto_sp6_S_contig12_2194_1) or (Ecto_sp6_S_contig16_4543_1)